AGORA 1.03 Neisseria subflava NJ9703: Glyoxylate and dicarboxylate metabolism
Organism: Neisseria subflava NJ9703
5 reactions and 5 genes.

1. Glycolaldehyde Dehydrogenase, EC 1.2.1.21
   glycolaldehyde + H2O + NAD+ → glycolate + 2 H+ + NADH  (cytosol)
   Genes: g.2187.peg.297

2. Glycoaldehyde:CO2 ligase
   CO2 + glycolaldehyde → H+ + 3-hydroxypyruvate  (cytosol)
   Genes: g.2187.peg.172

3. Glyoxylate Oxidase
   glyoxylate + H2O + NAD+ → 2 H+ + NADH + oxalate(2-)  (cytosol)
   Genes: g.2187.peg.1097

4. Glycolate dehydrogenase (NAD), EC 1.1.1.26, 1.1.1.29, 1.1.1.79
   glyoxylate + H+ + NADH → glycolate + NAD+  (cytosol)
   Genes: g.2187.peg.1979

5. Phosphoglycolate Phosphatase, EC 3.1.3.18
   2-phosphonatoglycolate(3-) + H2O → glycolate + phosphate  (cytosol)
   Genes: g.2187.peg.1533

Genes: g.2187.peg.297, g.2187.peg.172, g.2187.peg.1097, g.2187.peg.1979, g.2187.peg.1533